# Bacterial secretion system - Capnocytophaga sp. oral taxon 323
KEGG pathway col03070
Organism: Capnocytophaga sp. oral taxon 323 (Prokaryotes > Bacteria > Bacteroidota > Capnocytophaga)
Derived from the reference map by orthology, which does not show that the pathway is active here.
Class: Environmental Information Processing > Membrane transport

[Genes]
* AM608_02235: transporter [K12340]
* AM608_03370: transporter [K12340]
* AM608_05455: transporter [K12340]
* AM608_03400: preprotein translocase subunit SecD [K12257]
* AM608_05620: preprotein translocase subunit SecE [K03073]
* AM608_05135: preprotein translocase subunit SecG [K03075]
* AM608_09750: preprotein translocase subunit SecY [K03076]
* AM608_02335: preprotein translocase subunit YajC [K03210]
* AM608_04355: hypothetical protein [K03217]
* secA (AM608_05860): preprotein translocase subunit SecA [K03070; EC 7.4.2.8]
* AM608_03230: cell division protein FtsY [K03110]
* AM608_01420: signal recognition particle [K03106; EC 3.6.5.4]
* AM608_08105: twin-arginine translocation protein, TatA/E family subunit [K03116]
* AM608_08645: preprotein translocase subunit TatA [K03116]
* AM608_08655: preprotein translocase subunit TatA [K03116]
* AM608_00490: preprotein translocase subunit TatC [K03118]
